Path2Models BMID000000142558: Nitrotoluene degradation
Organism: Bacillus amyloliquefaciens IT-45
1 reaction and 1 gene.
The model assigns no subsystems; reactions are grouped by the KEGG pathway of their KEGG reaction, so a group may be only a fragment of its pathway. Arrows are two-way because the pipeline did not curate directions.

1. R08034 (MNXR17778_i), EC 1.12.7.2, 1.12.99.6, 1.2.7.1, 1.2.7.4, 1.2.99.2, 2.1.1.245
   2,4-Diamino-6-nitrotoluene ⇌ 2,4-Diamino-6-hydroxylaminotoluene  (intracellular)
   Genes: KSO_000590